Formation and hydrolysis of cholesterol esters in Homo sapiens (part 2 of 2)
Subsystem of ecModel_batch (SysBioChalmers/EnzymeConstrained_humanModels), a genome-scale metabolic model of Homo sapiens. It holds 298 reactions and 3 genes.

136. (arm) (arm_HMR_3652)
   cholesterol + heneicosanoyl-CoA => pmet_HMR_3652  (endoplasmic reticulum)
   Genes: SOAT1 or SOAT2

137. (No1) (HMR_3652No1)
   2.69e-08 prot_P35610 [extracellular] + pmet_HMR_3652 [endoplasmic reticulum] => cholesterol-ester-heneico [endoplasmic reticulum] + CoA [endoplasmic reticulum]
   Genes: SOAT1

138. (No1) (HMR_3711No1)
   cholesterol-ester-heneico [endoplasmic reticulum] + H2O [endoplasmic reticulum] + 6.7022e-07 prot_P38571 [extracellular] => cholesterol [endoplasmic reticulum] + H+ [endoplasmic reticulum] + henicosanoic acid [endoplasmic reticulum]
   Genes: LIPA

139. (arm) (arm_HMR_3653)
   cholesterol + docosanoyl-CoA => pmet_HMR_3653  (endoplasmic reticulum)
   Genes: SOAT1 or SOAT2

140. (No1) (HMR_3653No1)
   2.69e-08 prot_P35610 [extracellular] + pmet_HMR_3653 [endoplasmic reticulum] => cholesterol-ester-docosa [endoplasmic reticulum] + CoA [endoplasmic reticulum]
   Genes: SOAT1

141. (No1) (HMR_3712No1)
   cholesterol-ester-docosa [endoplasmic reticulum] + H2O [endoplasmic reticulum] + 6.7022e-07 prot_P38571 [extracellular] => behenic acid [endoplasmic reticulum] + cholesterol [endoplasmic reticulum] + H+ [endoplasmic reticulum]
   Genes: LIPA

142. (arm) (arm_HMR_3654)
   (13Z)-docosenoyl-CoA + cholesterol => pmet_HMR_3654  (endoplasmic reticulum)
   Genes: SOAT1 or SOAT2

143. (No1) (HMR_3654No1)
   2.69e-08 prot_P35610 [extracellular] + pmet_HMR_3654 [endoplasmic reticulum] => cholesterol-ester-13-docose [endoplasmic reticulum] + CoA [endoplasmic reticulum]
   Genes: SOAT1

144. (No1) (HMR_3713No1)
   cholesterol-ester-13-docose [endoplasmic reticulum] + H2O [endoplasmic reticulum] + 6.7022e-07 prot_P38571 [extracellular] => cholesterol [endoplasmic reticulum] + cis-erucic acid [endoplasmic reticulum] + H+ [endoplasmic reticulum]
   Genes: LIPA

145. (arm) (arm_HMR_3655)
   (11Z)-docosenoyl-CoA + cholesterol => pmet_HMR_3655  (endoplasmic reticulum)
   Genes: SOAT1 or SOAT2

146. (No1) (HMR_3655No1)
   2.69e-08 prot_P35610 [extracellular] + pmet_HMR_3655 [endoplasmic reticulum] => cholesterol-ester-11-docose [endoplasmic reticulum] + CoA [endoplasmic reticulum]
   Genes: SOAT1

147. (No1) (HMR_3714No1)
   cholesterol-ester-11-docose [endoplasmic reticulum] + H2O [endoplasmic reticulum] + 6.7022e-07 prot_P38571 [extracellular] => cholesterol [endoplasmic reticulum] + cis-cetoleic acid [endoplasmic reticulum] + H+ [endoplasmic reticulum]
   Genes: LIPA

148. (arm) (arm_HMR_3656)
   cholesterol + tricosanoyl-CoA => pmet_HMR_3656  (endoplasmic reticulum)
   Genes: SOAT1 or SOAT2

149. (No1) (HMR_3656No1)
   2.69e-08 prot_P35610 [extracellular] + pmet_HMR_3656 [endoplasmic reticulum] => cholesterol-ester-trico [endoplasmic reticulum] + CoA [endoplasmic reticulum]
   Genes: SOAT1

150. (No1) (HMR_3715No1)
   cholesterol-ester-trico [endoplasmic reticulum] + H2O [endoplasmic reticulum] + 6.7022e-07 prot_P38571 [extracellular] => cholesterol [endoplasmic reticulum] + H+ [endoplasmic reticulum] + tricosanoic acid [endoplasmic reticulum]
   Genes: LIPA

151. (arm) (arm_HMR_3657)
   cholesterol + tetracosanoyl-CoA => pmet_HMR_3657  (endoplasmic reticulum)
   Genes: SOAT1 or SOAT2

152. (No1) (HMR_3657No1)
   2.69e-08 prot_P35610 [extracellular] + pmet_HMR_3657 [endoplasmic reticulum] => cholesterol-ester-tetraco [endoplasmic reticulum] + CoA [endoplasmic reticulum]
   Genes: SOAT1

153. (No1) (HMR_3716No1)
   cholesterol-ester-tetraco [endoplasmic reticulum] + H2O [endoplasmic reticulum] + 6.7022e-07 prot_P38571 [extracellular] => cholesterol [endoplasmic reticulum] + H+ [endoplasmic reticulum] + lignocerate [endoplasmic reticulum]
   Genes: LIPA

154. (arm) (arm_HMR_3658)
   (15Z)-tetracosenoyl-CoA + cholesterol => pmet_HMR_3658  (endoplasmic reticulum)
   Genes: SOAT1 or SOAT2

155. (No1) (HMR_3658No1)
   2.69e-08 prot_P35610 [extracellular] + pmet_HMR_3658 [endoplasmic reticulum] => cholesterol-ester-15-tetra [endoplasmic reticulum] + CoA [endoplasmic reticulum]
   Genes: SOAT1

156. (No1) (HMR_3717No1)
   cholesterol-ester-15-tetra [endoplasmic reticulum] + H2O [endoplasmic reticulum] + 6.7022e-07 prot_P38571 [extracellular] => cholesterol [endoplasmic reticulum] + H+ [endoplasmic reticulum] + nervonic acid [endoplasmic reticulum]
   Genes: LIPA

157. (arm) (arm_HMR_3659)
   cholesterol + hexacosanoyl-CoA => pmet_HMR_3659  (endoplasmic reticulum)
   Genes: SOAT1 or SOAT2

158. (No1) (HMR_3659No1)
   2.69e-08 prot_P35610 [extracellular] + pmet_HMR_3659 [endoplasmic reticulum] => cholesterol-ester-hexacosa [endoplasmic reticulum] + CoA [endoplasmic reticulum]
   Genes: SOAT1

159. (No1) (HMR_3718No1)
   cholesterol-ester-hexacosa [endoplasmic reticulum] + H2O [endoplasmic reticulum] + 6.7022e-07 prot_P38571 [extracellular] => cerotic acid [endoplasmic reticulum] + cholesterol [endoplasmic reticulum] + H+ [endoplasmic reticulum]
   Genes: LIPA

160. (arm) (arm_HMR_3660)
   cholesterol + hexacosenoyl-CoA => pmet_HMR_3660  (endoplasmic reticulum)
   Genes: SOAT1 or SOAT2

161. (No1) (HMR_3660No1)
   2.69e-08 prot_P35610 [extracellular] + pmet_HMR_3660 [endoplasmic reticulum] => cholesterol-ester-hexecose [endoplasmic reticulum] + CoA [endoplasmic reticulum]
   Genes: SOAT1

162. (No1) (HMR_3719No1)
   cholesterol-ester-hexecose [endoplasmic reticulum] + H2O [endoplasmic reticulum] + 6.7022e-07 prot_P38571 [extracellular] => cholesterol [endoplasmic reticulum] + H+ [endoplasmic reticulum] + ximenic acid [endoplasmic reticulum]
   Genes: LIPA

163. (arm) (arm_HMR_3661)
   cholesterol + linolenoyl-CoA => pmet_HMR_3661  (endoplasmic reticulum)
   Genes: SOAT1 or SOAT2

164. (No1) (HMR_3661No1)
   2.69e-08 prot_P35610 [extracellular] + pmet_HMR_3661 [endoplasmic reticulum] => cholesterol-ester-linolen [endoplasmic reticulum] + CoA [endoplasmic reticulum]
   Genes: SOAT1

165. (No1) (HMR_3720No1)
   cholesterol-ester-linolen [endoplasmic reticulum] + H2O [endoplasmic reticulum] + 6.7022e-07 prot_P38571 [extracellular] => cholesterol [endoplasmic reticulum] + H+ [endoplasmic reticulum] + linolenate [endoplasmic reticulum]
   Genes: LIPA

166. (arm) (arm_HMR_3662)
   (6Z,9Z,12Z,15Z)-octadecatetraenoyl-CoA + cholesterol => pmet_HMR_3662  (endoplasmic reticulum)
   Genes: SOAT1 or SOAT2

167. (No1) (HMR_3662No1)
   2.69e-08 prot_P35610 [extracellular] + pmet_HMR_3662 [endoplasmic reticulum] => cholesterol-ester-6,9,12,15-octa [endoplasmic reticulum] + CoA [endoplasmic reticulum]
   Genes: SOAT1

168. (No1) (HMR_3721No1)
   cholesterol-ester-6,9,12,15-octa [endoplasmic reticulum] + H2O [endoplasmic reticulum] + 6.7022e-07 prot_P38571 [extracellular] => cholesterol [endoplasmic reticulum] + H+ [endoplasmic reticulum] + stearidonic acid [endoplasmic reticulum]
   Genes: LIPA

169. (arm) (arm_HMR_3663)
   (8Z,11Z,14Z,17Z)-eicosatetraenoyl-CoA + cholesterol => pmet_HMR_3663  (endoplasmic reticulum)
   Genes: SOAT1 or SOAT2

170. (No1) (HMR_3663No1)
   2.69e-08 prot_P35610 [extracellular] + pmet_HMR_3663 [endoplasmic reticulum] => cholesterol-ester-8,11,14,17-eico [endoplasmic reticulum] + CoA [endoplasmic reticulum]
   Genes: SOAT1

171. (No1) (HMR_3722No1)
   cholesterol-ester-8,11,14,17-eico [endoplasmic reticulum] + H2O [endoplasmic reticulum] + 6.7022e-07 prot_P38571 [extracellular] => cholesterol [endoplasmic reticulum] + H+ [endoplasmic reticulum] + omega-3-arachidonic acid [endoplasmic reticulum]
   Genes: LIPA

172. (arm) (arm_HMR_3664)
   (5Z,8Z,11Z,14Z,17Z)-eicosapentaenoyl-CoA + cholesterol => pmet_HMR_3664  (endoplasmic reticulum)
   Genes: SOAT1 or SOAT2

173. (No1) (HMR_3664No1)
   2.69e-08 prot_P35610 [extracellular] + pmet_HMR_3664 [endoplasmic reticulum] => cholesterol-ester-5,8,11,14,17-eico [endoplasmic reticulum] + CoA [endoplasmic reticulum]
   Genes: SOAT1

174. (No1) (HMR_3723No1)
   cholesterol-ester-5,8,11,14,17-eico [endoplasmic reticulum] + H2O [endoplasmic reticulum] + 6.7022e-07 prot_P38571 [extracellular] => cholesterol [endoplasmic reticulum] + EPA [endoplasmic reticulum] + H+ [endoplasmic reticulum]
   Genes: LIPA

175. (arm) (arm_HMR_3665)
   (7Z,10Z,13Z,16Z,19Z)-docosapentaenoyl-CoA + cholesterol => pmet_HMR_3665  (endoplasmic reticulum)
   Genes: SOAT1 or SOAT2

176. (No1) (HMR_3665No1)
   2.69e-08 prot_P35610 [extracellular] + pmet_HMR_3665 [endoplasmic reticulum] => cholesterol-ester-7,10,13,16,19-docosa [endoplasmic reticulum] + CoA [endoplasmic reticulum]
   Genes: SOAT1

177. (No1) (HMR_3724No1)
   cholesterol-ester-7,10,13,16,19-docosa [endoplasmic reticulum] + H2O [endoplasmic reticulum] + 6.7022e-07 prot_P38571 [extracellular] => cholesterol [endoplasmic reticulum] + DPA [endoplasmic reticulum] + H+ [endoplasmic reticulum]
   Genes: LIPA

178. (arm) (arm_HMR_3666)
   (9Z,12Z,15Z,18Z,21Z)-tetracosapentaenoyl-CoA + cholesterol => pmet_HMR_3666  (endoplasmic reticulum)
   Genes: SOAT1 or SOAT2

179. (No1) (HMR_3666No1)
   2.69e-08 prot_P35610 [extracellular] + pmet_HMR_3666 [endoplasmic reticulum] => cholesterol-ester-9,12,15,18,21-tetra [endoplasmic reticulum] + CoA [endoplasmic reticulum]
   Genes: SOAT1

180. (No1) (HMR_3725No1)
   cholesterol-ester-9,12,15,18,21-tetra [endoplasmic reticulum] + H2O [endoplasmic reticulum] + 6.7022e-07 prot_P38571 [extracellular] => (9Z,12Z,15Z,18Z,21Z)-TPA [endoplasmic reticulum] + cholesterol [endoplasmic reticulum] + H+ [endoplasmic reticulum]
   Genes: LIPA

181. (arm) (arm_HMR_3667)
   (6Z,9Z,12Z,15Z,18Z,21Z)-tetracosahexaenoyl-CoA + cholesterol => pmet_HMR_3667  (endoplasmic reticulum)
   Genes: SOAT1 or SOAT2

182. (No1) (HMR_3667No1)
   2.69e-08 prot_P35610 [extracellular] + pmet_HMR_3667 [endoplasmic reticulum] => cholesterol-ester-6,9,12,15,18,21-tetra [endoplasmic reticulum] + CoA [endoplasmic reticulum]
   Genes: SOAT1

183. (No1) (HMR_3726No1)
   cholesterol-ester-6,9,12,15,18,21-tetra [endoplasmic reticulum] + H2O [endoplasmic reticulum] + 6.7022e-07 prot_P38571 [extracellular] => (6Z,9Z,12Z,15Z,18Z,21Z)-THA [endoplasmic reticulum] + cholesterol [endoplasmic reticulum] + H+ [endoplasmic reticulum]
   Genes: LIPA

184. (arm) (arm_HMR_3668)
   (4Z,7Z,10Z,13Z,16Z,19Z)-docosahexaenoyl-CoA + cholesterol => pmet_HMR_3668  (endoplasmic reticulum)
   Genes: SOAT1 or SOAT2

185. (No1) (HMR_3668No1)
   2.69e-08 prot_P35610 [extracellular] + pmet_HMR_3668 [endoplasmic reticulum] => cholesterol-ester-4,7,10,13,16,19-doco [endoplasmic reticulum] + CoA [endoplasmic reticulum]
   Genes: SOAT1

186. (No1) (HMR_3727No1)
   cholesterol-ester-4,7,10,13,16,19-doco [endoplasmic reticulum] + H2O [endoplasmic reticulum] + 6.7022e-07 prot_P38571 [extracellular] => cholesterol [endoplasmic reticulum] + DHA [endoplasmic reticulum] + H+ [endoplasmic reticulum]
   Genes: LIPA

187. (arm) (arm_HMR_3669)
   (11Z,14Z,17Z)-eicosatrienoyl-CoA + cholesterol => pmet_HMR_3669  (endoplasmic reticulum)
   Genes: SOAT1 or SOAT2

188. (No1) (HMR_3669No1)
   2.69e-08 prot_P35610 [extracellular] + pmet_HMR_3669 [endoplasmic reticulum] => cholesterol-ester-11,14,17-eico [endoplasmic reticulum] + CoA [endoplasmic reticulum]
   Genes: SOAT1

189. (No1) (HMR_3728No1)
   cholesterol-ester-11,14,17-eico [endoplasmic reticulum] + H2O [endoplasmic reticulum] + 6.7022e-07 prot_P38571 [extracellular] => (11Z,14Z,17Z)-eicosatrienoic acid [endoplasmic reticulum] + cholesterol [endoplasmic reticulum] + H+ [endoplasmic reticulum]
   Genes: LIPA

190. (arm) (arm_HMR_3670)
   13,16,19-docosatrienoyl-CoA + cholesterol => pmet_HMR_3670  (endoplasmic reticulum)
   Genes: SOAT1 or SOAT2

191. (No1) (HMR_3670No1)
   2.69e-08 prot_P35610 [extracellular] + pmet_HMR_3670 [endoplasmic reticulum] => cholesterol-ester-13,16,19-doco [endoplasmic reticulum] + CoA [endoplasmic reticulum]
   Genes: SOAT1

192. (No1) (HMR_3729No1)
   cholesterol-ester-13,16,19-doco [endoplasmic reticulum] + H2O [endoplasmic reticulum] + 6.7022e-07 prot_P38571 [extracellular] => 13,16,19-docosatrienoic acid [endoplasmic reticulum] + cholesterol [endoplasmic reticulum] + H+ [endoplasmic reticulum]
   Genes: LIPA

193. (arm) (arm_HMR_3671)
   10,13,16,19-docosatetraenoyl-CoA + cholesterol => pmet_HMR_3671  (endoplasmic reticulum)
   Genes: SOAT1 or SOAT2

194. (No1) (HMR_3671No1)
   2.69e-08 prot_P35610 [extracellular] + pmet_HMR_3671 [endoplasmic reticulum] => cholesterol-ester-10,13,16,19-docosa [endoplasmic reticulum] + CoA [endoplasmic reticulum]
   Genes: SOAT1

195. (No2) (HMR_3671No2)
   2.69e-08 prot_O75908 [extracellular] + pmet_HMR_3671 [endoplasmic reticulum] => cholesterol-ester-10,13,16,19-docosa [endoplasmic reticulum] + CoA [endoplasmic reticulum]
   Genes: SOAT2

196. (arm) (arm_HMR_3672)
   12,15,18,21-tetracosatetraenoyl-CoA + cholesterol => pmet_HMR_3672  (endoplasmic reticulum)
   Genes: SOAT1 or SOAT2

197. (No1) (HMR_3672No1)
   2.69e-08 prot_P35610 [extracellular] + pmet_HMR_3672 [endoplasmic reticulum] => cholesterol-ester-12,15,18,21-tetracosa [endoplasmic reticulum] + CoA [endoplasmic reticulum]
   Genes: SOAT1

198. (No1) (HMR_3731No1)
   cholesterol-ester-12,15,18,21-tetracosa [endoplasmic reticulum] + H2O [endoplasmic reticulum] + 6.7022e-07 prot_P38571 [extracellular] => 12,15,18,21-tetracosatetraenoic acid [endoplasmic reticulum] + cholesterol [endoplasmic reticulum] + H+ [endoplasmic reticulum]
   Genes: LIPA

199. (arm) (arm_HMR_3673)
   cholesterol + linoleoyl-CoA => pmet_HMR_3673  (endoplasmic reticulum)
   Genes: SOAT1 or SOAT2

200. (No1) (HMR_3673No1)
   2.69e-08 prot_P35610 [extracellular] + pmet_HMR_3673 [endoplasmic reticulum] => cholesterol-ester-lin [endoplasmic reticulum] + CoA [endoplasmic reticulum]
   Genes: SOAT1

201. (No1) (HMR_3732No1)
   cholesterol-ester-lin [endoplasmic reticulum] + H2O [endoplasmic reticulum] + 6.7022e-07 prot_P38571 [extracellular] => cholesterol [endoplasmic reticulum] + H+ [endoplasmic reticulum] + linoleate [endoplasmic reticulum]
   Genes: LIPA

202. (arm) (arm_HMR_3674)
   cholesterol + gamma-linolenoyl-CoA => pmet_HMR_3674  (endoplasmic reticulum)
   Genes: SOAT1 or SOAT2

203. (No1) (HMR_3674No1)
   2.69e-08 prot_P35610 [extracellular] + pmet_HMR_3674 [endoplasmic reticulum] => cholesterol-ester-gamma-lin [endoplasmic reticulum] + CoA [endoplasmic reticulum]
   Genes: SOAT1

204. (No1) (HMR_3733No1)
   cholesterol-ester-gamma-lin [endoplasmic reticulum] + H2O [endoplasmic reticulum] + 6.7022e-07 prot_P38571 [extracellular] => cholesterol [endoplasmic reticulum] + gamma-linolenate [endoplasmic reticulum] + H+ [endoplasmic reticulum]
   Genes: LIPA

205. (arm) (arm_HMR_3675)
   cholesterol + dihomo-gamma-linolenoyl-CoA => pmet_HMR_3675  (endoplasmic reticulum)
   Genes: SOAT1 or SOAT2

206. (No1) (HMR_3675No1)
   2.69e-08 prot_P35610 [extracellular] + pmet_HMR_3675 [endoplasmic reticulum] => cholesterol-ester-dihomo-gamma [endoplasmic reticulum] + CoA [endoplasmic reticulum]
   Genes: SOAT1

207. (No1) (HMR_3734No1)
   cholesterol-ester-dihomo-gamma [endoplasmic reticulum] + H2O [endoplasmic reticulum] + 6.7022e-07 prot_P38571 [extracellular] => cholesterol [endoplasmic reticulum] + dihomo-gamma-linolenate [endoplasmic reticulum] + H+ [endoplasmic reticulum]
   Genes: LIPA

208. (arm) (arm_HMR_3676)
   arachidonyl-CoA + cholesterol => pmet_HMR_3676  (endoplasmic reticulum)
   Genes: SOAT1 or SOAT2

209. (No1) (HMR_3676No1)
   2.69e-08 prot_P35610 [extracellular] + pmet_HMR_3676 [endoplasmic reticulum] => cholesterol-ester-arach [endoplasmic reticulum] + CoA [endoplasmic reticulum]
   Genes: SOAT1

210. (No1) (HMR_3735No1)
   cholesterol-ester-arach [endoplasmic reticulum] + H2O [endoplasmic reticulum] + 6.7022e-07 prot_P38571 [extracellular] => arachidonate [endoplasmic reticulum] + cholesterol [endoplasmic reticulum] + H+ [endoplasmic reticulum]
   Genes: LIPA

211. (arm) (arm_HMR_3677)
   (7Z,10Z,13Z,16Z)-docosatetraenoyl-CoA + cholesterol => pmet_HMR_3677  (endoplasmic reticulum)
   Genes: SOAT1 or SOAT2

212. (No1) (HMR_3677No1)
   2.69e-08 prot_P35610 [extracellular] + pmet_HMR_3677 [endoplasmic reticulum] => cholesterol-ester-7,10,13,16-docosa [endoplasmic reticulum] + CoA [endoplasmic reticulum]
   Genes: SOAT1

213. (No1) (HMR_3736No1)
   cholesterol-ester-7,10,13,16-docosa [endoplasmic reticulum] + H2O [endoplasmic reticulum] + 6.7022e-07 prot_P38571 [extracellular] => adrenic acid [endoplasmic reticulum] + cholesterol [endoplasmic reticulum] + H+ [endoplasmic reticulum]
   Genes: LIPA

214. (arm) (arm_HMR_3678)
   (9Z,12Z,15Z,18Z)-tetracosatetraenoyl-CoA + cholesterol => pmet_HMR_3678  (endoplasmic reticulum)
   Genes: SOAT1 or SOAT2

215. (No1) (HMR_3678No1)
   2.69e-08 prot_P35610 [extracellular] + pmet_HMR_3678 [endoplasmic reticulum] => cholesterol-ester-9,12,15,18-tetraco [endoplasmic reticulum] + CoA [endoplasmic reticulum]
   Genes: SOAT1

216. (No1) (HMR_3737No1)
   cholesterol-ester-9,12,15,18-tetraco [endoplasmic reticulum] + H2O [endoplasmic reticulum] + 6.7022e-07 prot_P38571 [extracellular] => (9Z,12Z,15Z,18Z)-TTA [endoplasmic reticulum] + cholesterol [endoplasmic reticulum] + H+ [endoplasmic reticulum]
   Genes: LIPA

217. (arm) (arm_HMR_3679)
   (6Z,9Z,12Z,15Z,18Z)-tetracosapentaenoyl-CoA + cholesterol => pmet_HMR_3679  (endoplasmic reticulum)
   Genes: SOAT1 or SOAT2

218. (No1) (HMR_3679No1)
   2.69e-08 prot_P35610 [extracellular] + pmet_HMR_3679 [endoplasmic reticulum] => cholesterol-ester-6,9,12,15,18-tetraco [endoplasmic reticulum] + CoA [endoplasmic reticulum]
   Genes: SOAT1

219. (No1) (HMR_3738No1)
   cholesterol-ester-6,9,12,15,18-tetraco [endoplasmic reticulum] + H2O [endoplasmic reticulum] + 6.7022e-07 prot_P38571 [extracellular] => (6Z,9Z,12Z,15Z,18Z)-TPA [endoplasmic reticulum] + cholesterol [endoplasmic reticulum] + H+ [endoplasmic reticulum]
   Genes: LIPA

220. (arm) (arm_HMR_3680)
   (4Z,7Z,10Z,13Z,16Z)-docosapentaenoyl-CoA + cholesterol => pmet_HMR_3680  (endoplasmic reticulum)
   Genes: SOAT1 or SOAT2

221. (No1) (HMR_3680No1)
   2.69e-08 prot_P35610 [extracellular] + pmet_HMR_3680 [endoplasmic reticulum] => cholesterol-ester-4,7,10,13,16-docosa [endoplasmic reticulum] + CoA [endoplasmic reticulum]
   Genes: SOAT1

222. (No1) (HMR_3739No1)
   cholesterol-ester-4,7,10,13,16-docosa [endoplasmic reticulum] + H2O [endoplasmic reticulum] + 6.7022e-07 prot_P38571 [extracellular] => (4Z,7Z,10Z,13Z,16Z)-DPA [endoplasmic reticulum] + cholesterol [endoplasmic reticulum] + H+ [endoplasmic reticulum]
   Genes: LIPA

223. (arm) (arm_HMR_3681)
   (11Z,14Z)-eicosadienoyl-CoA + cholesterol => pmet_HMR_3681  (endoplasmic reticulum)
   Genes: SOAT1 or SOAT2

224. (No1) (HMR_3681No1)
   2.69e-08 prot_P35610 [extracellular] + pmet_HMR_3681 [endoplasmic reticulum] => cholesterol-ester-11,14-eicosa [endoplasmic reticulum] + CoA [endoplasmic reticulum]
   Genes: SOAT1

225. (No1) (HMR_3740No1)
   cholesterol-ester-11,14-eicosa [endoplasmic reticulum] + H2O [endoplasmic reticulum] + 6.7022e-07 prot_P38571 [extracellular] => (11Z,14Z)-eicosadienoic acid [endoplasmic reticulum] + cholesterol [endoplasmic reticulum] + H+ [endoplasmic reticulum]
   Genes: LIPA

226. (arm) (arm_HMR_3682)
   (13Z,16Z)-docosadienoyl-CoA + cholesterol => pmet_HMR_3682  (endoplasmic reticulum)
   Genes: SOAT1 or SOAT2

227. (No1) (HMR_3682No1)
   2.69e-08 prot_P35610 [extracellular] + pmet_HMR_3682 [endoplasmic reticulum] => cholesterol-ester-13,16-docosa [endoplasmic reticulum] + CoA [endoplasmic reticulum]
   Genes: SOAT1

228. (No1) (HMR_3741No1)
   cholesterol-ester-13,16-docosa [endoplasmic reticulum] + H2O [endoplasmic reticulum] + 6.7022e-07 prot_P38571 [extracellular] => (13Z,16Z)-docosadienoic acid [endoplasmic reticulum] + cholesterol [endoplasmic reticulum] + H+ [endoplasmic reticulum]
   Genes: LIPA

229. (arm) (arm_HMR_3683)
   10,13,16-docosatrienoyl-CoA + cholesterol => pmet_HMR_3683  (endoplasmic reticulum)
   Genes: SOAT1 or SOAT2

230. (No1) (HMR_3683No1)
   2.69e-08 prot_P35610 [extracellular] + pmet_HMR_3683 [endoplasmic reticulum] => cholesterol-ester-10,13,16-docosa [endoplasmic reticulum] + CoA [endoplasmic reticulum]
   Genes: SOAT1

231. (No1) (HMR_3742No1)
   cholesterol-ester-10,13,16-docosa [endoplasmic reticulum] + H2O [endoplasmic reticulum] + 6.7022e-07 prot_P38571 [extracellular] => 10,13,16-docosatriynoic acid [endoplasmic reticulum] + cholesterol [endoplasmic reticulum] + H+ [endoplasmic reticulum]
   Genes: LIPA

232. (No2) (HMR_3683No2)
   2.69e-08 prot_O75908 [extracellular] + pmet_HMR_3683 [endoplasmic reticulum] => cholesterol-ester-10,13,16-docosa [endoplasmic reticulum] + CoA [endoplasmic reticulum]
   Genes: SOAT2

233. (No2) (HMR_3682No2)
   2.69e-08 prot_O75908 [extracellular] + pmet_HMR_3682 [endoplasmic reticulum] => cholesterol-ester-13,16-docosa [endoplasmic reticulum] + CoA [endoplasmic reticulum]
   Genes: SOAT2

234. (No2) (HMR_3681No2)
   2.69e-08 prot_O75908 [extracellular] + pmet_HMR_3681 [endoplasmic reticulum] => cholesterol-ester-11,14-eicosa [endoplasmic reticulum] + CoA [endoplasmic reticulum]
   Genes: SOAT2

235. (No2) (HMR_3680No2)
   2.69e-08 prot_O75908 [extracellular] + pmet_HMR_3680 [endoplasmic reticulum] => cholesterol-ester-4,7,10,13,16-docosa [endoplasmic reticulum] + CoA [endoplasmic reticulum]
   Genes: SOAT2

236. (No2) (HMR_3679No2)
   2.69e-08 prot_O75908 [extracellular] + pmet_HMR_3679 [endoplasmic reticulum] => cholesterol-ester-6,9,12,15,18-tetraco [endoplasmic reticulum] + CoA [endoplasmic reticulum]
   Genes: SOAT2

237. (No2) (HMR_3678No2)
   2.69e-08 prot_O75908 [extracellular] + pmet_HMR_3678 [endoplasmic reticulum] => cholesterol-ester-9,12,15,18-tetraco [endoplasmic reticulum] + CoA [endoplasmic reticulum]
   Genes: SOAT2

238. (No2) (HMR_3677No2)
   2.69e-08 prot_O75908 [extracellular] + pmet_HMR_3677 [endoplasmic reticulum] => cholesterol-ester-7,10,13,16-docosa [endoplasmic reticulum] + CoA [endoplasmic reticulum]
   Genes: SOAT2

239. (No2) (HMR_3676No2)
   2.69e-08 prot_O75908 [extracellular] + pmet_HMR_3676 [endoplasmic reticulum] => cholesterol-ester-arach [endoplasmic reticulum] + CoA [endoplasmic reticulum]
   Genes: SOAT2

240. (No2) (HMR_3675No2)
   2.69e-08 prot_O75908 [extracellular] + pmet_HMR_3675 [endoplasmic reticulum] => cholesterol-ester-dihomo-gamma [endoplasmic reticulum] + CoA [endoplasmic reticulum]
   Genes: SOAT2

241. (No2) (HMR_3674No2)
   2.69e-08 prot_O75908 [extracellular] + pmet_HMR_3674 [endoplasmic reticulum] => cholesterol-ester-gamma-lin [endoplasmic reticulum] + CoA [endoplasmic reticulum]
   Genes: SOAT2

242. (No2) (HMR_3673No2)
   2.69e-08 prot_O75908 [extracellular] + pmet_HMR_3673 [endoplasmic reticulum] => cholesterol-ester-lin [endoplasmic reticulum] + CoA [endoplasmic reticulum]
   Genes: SOAT2

243. (No2) (HMR_3672No2)
   2.69e-08 prot_O75908 [extracellular] + pmet_HMR_3672 [endoplasmic reticulum] => cholesterol-ester-12,15,18,21-tetracosa [endoplasmic reticulum] + CoA [endoplasmic reticulum]
   Genes: SOAT2

244. (No2) (HMR_3670No2)
   2.69e-08 prot_O75908 [extracellular] + pmet_HMR_3670 [endoplasmic reticulum] => cholesterol-ester-13,16,19-doco [endoplasmic reticulum] + CoA [endoplasmic reticulum]
   Genes: SOAT2

245. (No2) (HMR_3669No2)
   2.69e-08 prot_O75908 [extracellular] + pmet_HMR_3669 [endoplasmic reticulum] => cholesterol-ester-11,14,17-eico [endoplasmic reticulum] + CoA [endoplasmic reticulum]
   Genes: SOAT2

246. (No2) (HMR_3668No2)
   2.69e-08 prot_O75908 [extracellular] + pmet_HMR_3668 [endoplasmic reticulum] => cholesterol-ester-4,7,10,13,16,19-doco [endoplasmic reticulum] + CoA [endoplasmic reticulum]
   Genes: SOAT2

247. (No2) (HMR_3667No2)
   2.69e-08 prot_O75908 [extracellular] + pmet_HMR_3667 [endoplasmic reticulum] => cholesterol-ester-6,9,12,15,18,21-tetra [endoplasmic reticulum] + CoA [endoplasmic reticulum]
   Genes: SOAT2

248. (No2) (HMR_3666No2)
   2.69e-08 prot_O75908 [extracellular] + pmet_HMR_3666 [endoplasmic reticulum] => cholesterol-ester-9,12,15,18,21-tetra [endoplasmic reticulum] + CoA [endoplasmic reticulum]
   Genes: SOAT2

249. (No2) (HMR_3665No2)
   2.69e-08 prot_O75908 [extracellular] + pmet_HMR_3665 [endoplasmic reticulum] => cholesterol-ester-7,10,13,16,19-docosa [endoplasmic reticulum] + CoA [endoplasmic reticulum]
   Genes: SOAT2

250. (No2) (HMR_3664No2)
   2.69e-08 prot_O75908 [extracellular] + pmet_HMR_3664 [endoplasmic reticulum] => cholesterol-ester-5,8,11,14,17-eico [endoplasmic reticulum] + CoA [endoplasmic reticulum]
   Genes: SOAT2

251. (No2) (HMR_3663No2)
   2.69e-08 prot_O75908 [extracellular] + pmet_HMR_3663 [endoplasmic reticulum] => cholesterol-ester-8,11,14,17-eico [endoplasmic reticulum] + CoA [endoplasmic reticulum]
   Genes: SOAT2

252. (No2) (HMR_3662No2)
   2.69e-08 prot_O75908 [extracellular] + pmet_HMR_3662 [endoplasmic reticulum] => cholesterol-ester-6,9,12,15-octa [endoplasmic reticulum] + CoA [endoplasmic reticulum]
   Genes: SOAT2

253. (No2) (HMR_3661No2)
   2.69e-08 prot_O75908 [extracellular] + pmet_HMR_3661 [endoplasmic reticulum] => cholesterol-ester-linolen [endoplasmic reticulum] + CoA [endoplasmic reticulum]
   Genes: SOAT2

254. (No2) (HMR_3660No2)
   2.69e-08 prot_O75908 [extracellular] + pmet_HMR_3660 [endoplasmic reticulum] => cholesterol-ester-hexecose [endoplasmic reticulum] + CoA [endoplasmic reticulum]
   Genes: SOAT2

255. (No2) (HMR_3659No2)
   2.69e-08 prot_O75908 [extracellular] + pmet_HMR_3659 [endoplasmic reticulum] => cholesterol-ester-hexacosa [endoplasmic reticulum] + CoA [endoplasmic reticulum]
   Genes: SOAT2

256. (No2) (HMR_3658No2)
   2.69e-08 prot_O75908 [extracellular] + pmet_HMR_3658 [endoplasmic reticulum] => cholesterol-ester-15-tetra [endoplasmic reticulum] + CoA [endoplasmic reticulum]
   Genes: SOAT2

257. (No2) (HMR_3657No2)
   2.69e-08 prot_O75908 [extracellular] + pmet_HMR_3657 [endoplasmic reticulum] => cholesterol-ester-tetraco [endoplasmic reticulum] + CoA [endoplasmic reticulum]
   Genes: SOAT2

258. (No2) (HMR_3656No2)
   2.69e-08 prot_O75908 [extracellular] + pmet_HMR_3656 [endoplasmic reticulum] => cholesterol-ester-trico [endoplasmic reticulum] + CoA [endoplasmic reticulum]
   Genes: SOAT2

259. (No2) (HMR_3655No2)
   2.69e-08 prot_O75908 [extracellular] + pmet_HMR_3655 [endoplasmic reticulum] => cholesterol-ester-11-docose [endoplasmic reticulum] + CoA [endoplasmic reticulum]
   Genes: SOAT2

260. (No2) (HMR_3654No2)
   2.69e-08 prot_O75908 [extracellular] + pmet_HMR_3654 [endoplasmic reticulum] => cholesterol-ester-13-docose [endoplasmic reticulum] + CoA [endoplasmic reticulum]
   Genes: SOAT2

261. (No2) (HMR_3653No2)
   2.69e-08 prot_O75908 [extracellular] + pmet_HMR_3653 [endoplasmic reticulum] => cholesterol-ester-docosa [endoplasmic reticulum] + CoA [endoplasmic reticulum]
   Genes: SOAT2

262. (No2) (HMR_3652No2)
   2.69e-08 prot_O75908 [extracellular] + pmet_HMR_3652 [endoplasmic reticulum] => cholesterol-ester-heneico [endoplasmic reticulum] + CoA [endoplasmic reticulum]
   Genes: SOAT2

263. (No2) (HMR_3651No2)
   2.69e-08 prot_O75908 [extracellular] + pmet_HMR_3651 [endoplasmic reticulum] => cholesterol-ester-5,8,11-eico [endoplasmic reticulum] + CoA [endoplasmic reticulum]
   Genes: SOAT2

264. (No2) (HMR_3650No2)
   2.69e-08 prot_O75908 [extracellular] + pmet_HMR_3650 [endoplasmic reticulum] => cholesterol-ester-8,11-eico [endoplasmic reticulum] + CoA [endoplasmic reticulum]
   Genes: SOAT2

265. (No2) (HMR_3649No2)
   2.69e-08 prot_O75908 [extracellular] + pmet_HMR_3649 [endoplasmic reticulum] => cholesterol-ester-9-eicose [endoplasmic reticulum] + CoA [endoplasmic reticulum]
   Genes: SOAT2

266. (No2) (HMR_3648No2)
   2.69e-08 prot_O75908 [extracellular] + pmet_HMR_3648 [endoplasmic reticulum] => cholesterol-ester-11-eico [endoplasmic reticulum] + CoA [endoplasmic reticulum]
   Genes: SOAT2

267. (No2) (HMR_3647No2)
   2.69e-08 prot_O75908 [extracellular] + pmet_HMR_3647 [endoplasmic reticulum] => cholesterol-ester-13-eicose [endoplasmic reticulum] + CoA [endoplasmic reticulum]
   Genes: SOAT2

268. (No2) (HMR_3646No2)
   2.69e-08 prot_O75908 [extracellular] + pmet_HMR_3646 [endoplasmic reticulum] => cholesterol-ester-eico [endoplasmic reticulum] + CoA [endoplasmic reticulum]
   Genes: SOAT2

269. (No2) (HMR_3645No2)
   2.69e-08 prot_O75908 [extracellular] + pmet_HMR_3645 [endoplasmic reticulum] => cholesterol-ester-nanode [endoplasmic reticulum] + CoA [endoplasmic reticulum]
   Genes: SOAT2

270. (No2) (HMR_3644No2)
   2.69e-08 prot_O75908 [extracellular] + pmet_HMR_3644 [endoplasmic reticulum] => cholesterol-ester-6,9-octa [endoplasmic reticulum] + CoA [endoplasmic reticulum]
   Genes: SOAT2

271. (No2) (HMR_3643No2)
   2.69e-08 prot_O75908 [extracellular] + pmet_HMR_3643 [endoplasmic reticulum] => cholesterol-ester-7-octade [endoplasmic reticulum] + CoA [endoplasmic reticulum]
   Genes: SOAT2

272. (No2) (HMR_3642No2)
   2.69e-08 prot_O75908 [extracellular] + pmet_HMR_3642 [endoplasmic reticulum] => cholesterol-ester-9-octa [endoplasmic reticulum] + CoA [endoplasmic reticulum]
   Genes: SOAT2

273. (No2) (HMR_3641No2)
   2.69e-08 prot_O75908 [extracellular] + pmet_HMR_3641 [endoplasmic reticulum] => cholesterol-ester-ol [endoplasmic reticulum] + CoA [endoplasmic reticulum]
   Genes: SOAT2

274. (No2) (HMR_3640No2)
   2.69e-08 prot_O75908 [extracellular] + pmet_HMR_3640 [endoplasmic reticulum] => cholesterol-ester-cis-vac [endoplasmic reticulum] + CoA [endoplasmic reticulum]
   Genes: SOAT2

275. (No2) (HMR_3639No2)
   2.69e-08 prot_O75908 [extracellular] + pmet_HMR_3639 [endoplasmic reticulum] => cholesterol-ester-13-octade [endoplasmic reticulum] + CoA [endoplasmic reticulum]
   Genes: SOAT2

276. (No2) (HMR_3638No2)
   2.69e-08 prot_O75908 [extracellular] + pmet_HMR_3638 [endoplasmic reticulum] => cholesterol-ester-stea [endoplasmic reticulum] + CoA [endoplasmic reticulum]
   Genes: SOAT2

277. (No2) (HMR_3637No2)
   2.69e-08 prot_O75908 [extracellular] + pmet_HMR_3637 [endoplasmic reticulum] => cholesterol-ester-9-heptade [endoplasmic reticulum] + CoA [endoplasmic reticulum]
   Genes: SOAT2

278. (No2) (HMR_3636No2)
   2.69e-08 prot_O75908 [extracellular] + pmet_HMR_3636 [endoplasmic reticulum] => cholesterol-ester-10-hepta [endoplasmic reticulum] + CoA [endoplasmic reticulum]
   Genes: SOAT2

279. (No2) (HMR_3635No2)
   2.69e-08 prot_O75908 [extracellular] + pmet_HMR_3635 [endoplasmic reticulum] => cholesterol-ester-hepta [endoplasmic reticulum] + CoA [endoplasmic reticulum]
   Genes: SOAT2

280. (No2) (HMR_3634No2)
   2.69e-08 prot_O75908 [extracellular] + pmet_HMR_3634 [endoplasmic reticulum] => cholesterol-ester-palmn [endoplasmic reticulum] + CoA [endoplasmic reticulum]
   Genes: SOAT2

281. (No2) (HMR_3633No2)
   2.69e-08 prot_O75908 [extracellular] + pmet_HMR_3633 [endoplasmic reticulum] => cholesterol-ester-7-hexa [endoplasmic reticulum] + CoA [endoplasmic reticulum]
   Genes: SOAT2

282. (No2) (HMR_3632No2)
   2.69e-08 prot_O75908 [extracellular] + pmet_HMR_3632 [endoplasmic reticulum] => cholesterol-ester-palm [endoplasmic reticulum] + CoA [endoplasmic reticulum]
   Genes: SOAT2

283. (No2) (HMR_3631No2)
   2.69e-08 prot_O75908 [extracellular] + pmet_HMR_3631 [endoplasmic reticulum] => cholesterol-ester-penta [endoplasmic reticulum] + CoA [endoplasmic reticulum]
   Genes: SOAT2

284. (No2) (HMR_3630No2)
   2.69e-08 prot_O75908 [extracellular] + pmet_HMR_3630 [endoplasmic reticulum] => cholesterol-ester-5-tetra [endoplasmic reticulum] + CoA [endoplasmic reticulum]
   Genes: SOAT2

285. (No2) (HMR_3629No2)
   2.69e-08 prot_O75908 [extracellular] + pmet_HMR_3629 [endoplasmic reticulum] => cholesterol-ester-7-tetrade [endoplasmic reticulum] + CoA [endoplasmic reticulum]
   Genes: SOAT2

286. (No2) (HMR_3628No2)
   2.69e-08 prot_O75908 [extracellular] + pmet_HMR_3628 [endoplasmic reticulum] => cholesterol-ester-9-tetrade [endoplasmic reticulum] + CoA [endoplasmic reticulum]
   Genes: SOAT2

287. (No2) (HMR_3627No2)
   2.69e-08 prot_O75908 [extracellular] + pmet_HMR_3627 [endoplasmic reticulum] => cholesterol-ester-myrist [endoplasmic reticulum] + CoA [endoplasmic reticulum]
   Genes: SOAT2

288. (No2) (HMR_3626No2)
   2.69e-08 prot_O75908 [extracellular] + pmet_HMR_3626 [endoplasmic reticulum] => cholesterol-ester-tridec [endoplasmic reticulum] + CoA [endoplasmic reticulum]
   Genes: SOAT2

289. (No2) (HMR_3625No2)
   pmet_HMR_3625 [endoplasmic reticulum] + 2.69e-08 prot_O75908 [extracellular] => cholesterol-ester-laur [endoplasmic reticulum] + CoA [endoplasmic reticulum]
   Genes: SOAT2

290. (No1) (HMR_3539No1)
   cholesterol-ester-tridec [lysosome] + H2O [lysosome] + 6.7022e-07 prot_P38571 [extracellular] => cholesterol [lysosome] + H+ [lysosome] + tridecylic acid [lysosome]
   Genes: LIPA

291. (No1) (HMR_3544No1)
   cholesterol-ester-penta [lysosome] + H2O [lysosome] + 6.7022e-07 prot_P38571 [extracellular] => cholesterol [lysosome] + H+ [lysosome] + pentadecylic acid [lysosome]
   Genes: LIPA

292. (No1) (HMR_3545No1)
   cholesterol-ester-palm [lysosome] + H2O [lysosome] + 6.7022e-07 prot_P38571 [extracellular] => cholesterol [lysosome] + H+ [lysosome] + palmitate [lysosome]
   Genes: LIPA

293. (No1) (HMR_3547No1)
   cholesterol-ester-palmn [lysosome] + H2O [lysosome] + 6.7022e-07 prot_P38571 [extracellular] => cholesterol [lysosome] + H+ [lysosome] + palmitolate [lysosome]
   Genes: LIPA

294. (No1) (HMR_3551No1)
   cholesterol-ester-stea [lysosome] + H2O [lysosome] + 6.7022e-07 prot_P38571 [extracellular] => cholesterol [lysosome] + H+ [lysosome] + stearate [lysosome]
   Genes: LIPA

295. (No1) (HMR_3552No1)
   cholesterol-ester-ol [lysosome] + H2O [lysosome] + 6.7022e-07 prot_P38571 [extracellular] => cholesterol [lysosome] + H+ [lysosome] + oleate [lysosome]
   Genes: LIPA

296. (No1) (HMR_3558No1)
   cholesterol-ester-nanode [lysosome] + H2O [lysosome] + 6.7022e-07 prot_P38571 [extracellular] => cholesterol [lysosome] + H+ [lysosome] + nonadecylic acid [lysosome]
   Genes: LIPA

297. (No1) (HMR_3569No1)
   cholesterol-ester-trico [lysosome] + H2O [lysosome] + 6.7022e-07 prot_P38571 [extracellular] => cholesterol [lysosome] + H+ [lysosome] + tricosanoic acid [lysosome]
   Genes: LIPA

298. (No1) (HMR_3570No1)
   cholesterol-ester-tetraco [lysosome] + H2O [lysosome] + 6.7022e-07 prot_P38571 [extracellular] => cholesterol [lysosome] + H+ [lysosome] + lignocerate [lysosome]
   Genes: LIPA